pcYeast (hongzhonglu/Unified_Yeast_GEMs_Database): Reactions with no subsystem (part 134 of 154)
Organism: Saccharomyces cerevisiae S288C
16594 reactions and 677 genes.

14799. biosynthesis L39 from L39 (YJL189W_degradation)
   L39_subunit => YJL189W_subunit  (cytoplasm)

14800. biosynthesis L40 from L40A (YIL148W_degradation)
   L40_subunit => YIL148W_subunit  (cytoplasm)

14801. biosynthesis L40 from L40B (YKR094C_degradation)
   L40_subunit => YKR094C_subunit  (cytoplasm)

14802. biosynthesis L41 from L41A (YDL184C_degradation)
   L41_subunit => YDL184C_subunit  (cytoplasm)

14803. biosynthesis L41 from L41B (YDL133CA_degradation)
   L41_subunit => YDL133C-A_subunit  (cytoplasm)

14804. biosynthesis L42 from L42A (YNL162W_degradation)
   L42_subunit => YNL162W_subunit  (cytoplasm)

14805. biosynthesis L42 from L42B (YHR141C_degradation)
   L42_subunit => YHR141C_subunit  (cytoplasm)

14806. biosynthesis L43 from L43A (YPR043W_degradation)
   L43_subunit => YPR043W_subunit  (cytoplasm)

14807. biosynthesis L43 from L43B (YJR094WA_degradation)
   L43_subunit => YJR094W-A_subunit  (cytoplasm)

14808. biosynthesis P0 from P0 (YLR340W_degradation)
   P0_subunit => YLR340W_subunit  (cytoplasm)

14809. biosynthesis P1 from P1A (YDL081C_degradation)
   P1_subunit => YDL081C_subunit  (cytoplasm)

14810. biosynthesis P1 from P1B (YDL130W_degradation)
   P1_subunit => YDL130W_subunit  (cytoplasm)

14811. biosynthesis P2 from P2A (YOL039W_degradation)
   P2_subunit => YOL039W_subunit  (cytoplasm)

14812. biosynthesis P2 from P2B (YDR382W_degradation)
   P2_subunit => YDR382W_subunit  (cytoplasm)

14813. degradation of YAL022C Peptide (YAL022C_subunit_degradation)
   672 H2O + 672 ATP + YAL022C_subunit => 672 H+ + 672 phosphate + 32 L-glutamate + 19 L-methionine + 26 L-alanine + 12 L-glutamine + 672 ADP + 25 L-aspartate + 29 L-glycine + 18 L-arginine + 23 L-asparagine + 48 L-serine + 4 L-cysteine + 9 L-histidine + 44 L-isoleucine + 16 L-proline + 36 L-threonine + 8 L-tryptophan + 15 L-tyrosine + 51 L-leucine + 20 L-lysine + 40 L-phenylalanine + 42 L-valine  (cytoplasm)
   Genes: Proteasome

14814. degradation of YAL054C Peptide (YAL054C_subunit_degradation)
   926 H2O + 926 ATP + YAL054C_subunit => 926 H+ + 926 phosphate + 38 L-glutamate + 8 L-methionine + 56 L-alanine + 22 L-glutamine + 926 ADP + 48 L-aspartate + 50 L-glycine + 30 L-arginine + 23 L-asparagine + 51 L-serine + 7 L-cysteine + 20 L-histidine + 44 L-isoleucine + 40 L-proline + 47 L-threonine + 12 L-tryptophan + 31 L-tyrosine + 58 L-leucine + 47 L-lysine + 26 L-phenylalanine + 55 L-valine  (cytoplasm)
   Genes: Proteasome

14815. degradation of YAL060W Peptide (YAL060W_subunit_degradation)
   496 H2O + 496 ATP + YAL060W_subunit => 496 H+ + 496 phosphate + 25 L-glutamate + 11 L-methionine + 24 L-alanine + 10 L-glutamine + 496 ADP + 22 L-aspartate + 36 L-glycine + 8 L-arginine + 10 L-asparagine + 26 L-serine + 11 L-cysteine + 17 L-histidine + 28 L-isoleucine + 19 L-proline + 16 L-threonine + 5 L-tryptophan + 6 L-tyrosine + 27 L-leucine + 31 L-lysine + 14 L-phenylalanine + 36 L-valine  (cytoplasm)
   Genes: Proteasome

14816. degradation of YAL062W Peptide (YAL062W_subunit_degradation)
   594 H2O + 594 ATP + YAL062W_subunit => 594 H+ + 594 phosphate + 34 L-glutamate + 10 L-methionine + 40 L-alanine + 18 L-glutamine + 594 ADP + 21 L-aspartate + 46 L-glycine + 16 L-arginine + 21 L-asparagine + 37 L-serine + 6 L-cysteine + 4 L-histidine + 30 L-isoleucine + 14 L-proline + 23 L-threonine + 6 L-tryptophan + 15 L-tyrosine + 27 L-leucine + 31 L-lysine + 21 L-phenylalanine + 37 L-valine  (cytoplasm)
   Genes: Proteasome

14817. degradation of YAR015W Peptide (YAR015W_subunit_degradation)
   397 H2O + 397 ATP + YAR015W_subunit => 397 H+ + 397 phosphate + 26 L-glutamate + 3 L-methionine + 19 L-alanine + 9 L-glutamine + 397 ADP + 21 L-aspartate + 19 L-glycine + 12 L-arginine + 9 L-asparagine + 20 L-serine + L-cysteine + 6 L-histidine + 22 L-isoleucine + 13 L-proline + 19 L-threonine + 5 L-tryptophan + 12 L-tyrosine + 29 L-leucine + 29 L-lysine + 11 L-phenylalanine + 21 L-valine  (cytoplasm)
   Genes: Proteasome

14818. degradation of YAR035W Peptide (YAR035W_subunit_degradation)
   893 H2O + 893 ATP + YAR035W_subunit => 893 H+ + 893 phosphate + 29 L-glutamate + 9 L-methionine + 53 L-alanine + 36 L-glutamine + 893 ADP + 48 L-aspartate + 33 L-glycine + 46 L-arginine + 31 L-asparagine + 56 L-serine + 11 L-cysteine + 19 L-histidine + 32 L-isoleucine + 30 L-proline + 52 L-threonine + 10 L-tryptophan + 27 L-tyrosine + 67 L-leucine + 26 L-lysine + 33 L-phenylalanine + 39 L-valine  (cytoplasm)
   Genes: Proteasome

14819. degradation of YBL033C Peptide (YBL033C_subunit_degradation)
   448 H2O + 448 ATP + YBL033C_subunit => 448 H+ + 448 phosphate + 22 L-glutamate + 6 L-methionine + 22 L-alanine + 14 L-glutamine + 448 ADP + 26 L-aspartate + 31 L-glycine + 25 L-arginine + 20 L-asparagine + 21 L-serine + 7 L-cysteine + 11 L-histidine + 20 L-isoleucine + 13 L-proline + 22 L-threonine + 3 L-tryptophan + 10 L-tyrosine + 35 L-leucine + 16 L-lysine + 6 L-phenylalanine + 15 L-valine  (cytoplasm)
   Genes: Proteasome

14820. degradation of YBL039C Peptide (YBL039C_subunit_degradation)
   752 H2O + 752 ATP + YBL039C_subunit => 752 H+ + 752 phosphate + 48 L-glutamate + 17 L-methionine + 30 L-alanine + 15 L-glutamine + 752 ADP + 35 L-aspartate + 48 L-glycine + 21 L-arginine + 20 L-asparagine + 30 L-serine + 8 L-cysteine + 20 L-histidine + 40 L-isoleucine + 23 L-proline + 35 L-threonine + 6 L-tryptophan + 18 L-tyrosine + 55 L-leucine + 45 L-lysine + 19 L-phenylalanine + 46 L-valine  (cytoplasm)
   Genes: Proteasome

14821. degradation of YBL042C Peptide (YBL042C_subunit_degradation)
   830 H2O + 830 ATP + YBL042C_subunit => 830 H+ + 830 phosphate + 24 L-glutamate + 10 L-methionine + 49 L-alanine + 11 L-glutamine + 830 ADP + 30 L-aspartate + 41 L-glycine + 21 L-arginine + 35 L-asparagine + 52 L-serine + 11 L-cysteine + 5 L-histidine + 58 L-isoleucine + 22 L-proline + 40 L-threonine + 20 L-tryptophan + 36 L-tyrosine + 56 L-leucine + 34 L-lysine + 43 L-phenylalanine + 41 L-valine  (cytoplasm)
   Genes: Proteasome

14822. folding YDR116C into mitochondrion (YDR116C_folding_mitochondrion)
   YDR116C_peptide => YDR116C  (mitochondrion)
   Genes: TOM-TIM

14823. YDR116C Misfolding (YDR116C_misfolding_mitochondrion)
   YDR116C_peptide => YDR116C_misfolding  (mitochondrion)

14824. YDR116C refolding (YDR116C_refolding_mitochondrion)
   YDR116C_misfolding => YDR116C_peptide  (mitochondrion)

14825. YDR116C Misfolding degradation (YDR116C_degradation_misfolding_mitochondrion)
   YDR116C_misfolding => YDR116C_subunit  (mitochondrion)

14826. folding YEL050C into mitochondrion (YEL050C_folding_mitochondrion)
   YEL050C_peptide => YEL050C  (mitochondrion)
   Genes: TOM-TIM

14827. YEL050C Misfolding (YEL050C_misfolding_mitochondrion)
   YEL050C_peptide => YEL050C_misfolding  (mitochondrion)

14828. YEL050C refolding (YEL050C_refolding_mitochondrion)
   YEL050C_misfolding => YEL050C_peptide  (mitochondrion)

14829. YEL050C Misfolding degradation (YEL050C_degradation_misfolding_mitochondrion)
   YEL050C_misfolding => YEL050C_subunit  (mitochondrion)

14830. folding YGR220C into mitochondrion (YGR220C_folding_mitochondrion)
   YGR220C_peptide => YGR220C  (mitochondrion)
   Genes: TOM-TIM

14831. YGR220C Misfolding (YGR220C_misfolding_mitochondrion)
   YGR220C_peptide => YGR220C_misfolding  (mitochondrion)

14832. YGR220C refolding (YGR220C_refolding_mitochondrion)
   YGR220C_misfolding => YGR220C_peptide  (mitochondrion)

14833. YGR220C Misfolding degradation (YGR220C_degradation_misfolding_mitochondrion)
   YGR220C_misfolding => YGR220C_subunit  (mitochondrion)

14834. folding YML025C into mitochondrion (YML025C_folding_mitochondrion)
   YML025C_peptide => YML025C  (mitochondrion)
   Genes: TOM-TIM

14835. YML025C Misfolding (YML025C_misfolding_mitochondrion)
   YML025C_peptide => YML025C_misfolding  (mitochondrion)

14836. YML025C refolding (YML025C_refolding_mitochondrion)
   YML025C_misfolding => YML025C_peptide  (mitochondrion)

14837. YML025C Misfolding degradation (YML025C_degradation_misfolding_mitochondrion)
   YML025C_misfolding => YML025C_subunit  (mitochondrion)

14838. folding YDR237W into mitochondrion (YDR237W_folding_mitochondrion)
   YDR237W_peptide => YDR237W  (mitochondrion)
   Genes: TOM-TIM

14839. YDR237W Misfolding (YDR237W_misfolding_mitochondrion)
   YDR237W_peptide => YDR237W_misfolding  (mitochondrion)

14840. YDR237W refolding (YDR237W_refolding_mitochondrion)
   YDR237W_misfolding => YDR237W_peptide  (mitochondrion)

14841. YDR237W Misfolding degradation (YDR237W_degradation_misfolding_mitochondrion)
   YDR237W_misfolding => YDR237W_subunit  (mitochondrion)

14842. folding YHR147C into mitochondrion (YHR147C_folding_mitochondrion)
   YHR147C_peptide => YHR147C  (mitochondrion)
   Genes: TOM-TIM

14843. YHR147C Misfolding (YHR147C_misfolding_mitochondrion)
   YHR147C_peptide => YHR147C_misfolding  (mitochondrion)

14844. YHR147C refolding (YHR147C_refolding_mitochondrion)
   YHR147C_misfolding => YHR147C_peptide  (mitochondrion)

14845. YHR147C Misfolding degradation (YHR147C_degradation_misfolding_mitochondrion)
   YHR147C_misfolding => YHR147C_subunit  (mitochondrion)

14846. folding YGL068W into mitochondrion (YGL068W_folding_mitochondrion)
   YGL068W_peptide => YGL068W  (mitochondrion)
   Genes: TOM-TIM

14847. YGL068W Misfolding (YGL068W_misfolding_mitochondrion)
   YGL068W_peptide => YGL068W_misfolding  (mitochondrion)

14848. YGL068W refolding (YGL068W_refolding_mitochondrion)
   YGL068W_misfolding => YGL068W_peptide  (mitochondrion)

14849. YGL068W Misfolding degradation (YGL068W_degradation_misfolding_mitochondrion)
   YGL068W_misfolding => YGL068W_subunit  (mitochondrion)

14850. folding YNR022C into mitochondrion (YNR022C_folding_mitochondrion)
   YNR022C_peptide => YNR022C  (mitochondrion)
   Genes: TOM-TIM

14851. YNR022C Misfolding (YNR022C_misfolding_mitochondrion)
   YNR022C_peptide => YNR022C_misfolding  (mitochondrion)

14852. YNR022C refolding (YNR022C_refolding_mitochondrion)
   YNR022C_misfolding => YNR022C_peptide  (mitochondrion)

14853. YNR022C Misfolding degradation (YNR022C_degradation_misfolding_mitochondrion)
   YNR022C_misfolding => YNR022C_subunit  (mitochondrion)

14854. folding YDL202W into mitochondrion (YDL202W_folding_mitochondrion)
   YDL202W_peptide => YDL202W  (mitochondrion)
   Genes: TOM-TIM

14855. YDL202W Misfolding (YDL202W_misfolding_mitochondrion)
   YDL202W_peptide => YDL202W_misfolding  (mitochondrion)

14856. YDL202W refolding (YDL202W_refolding_mitochondrion)
   YDL202W_misfolding => YDL202W_peptide  (mitochondrion)

14857. YDL202W Misfolding degradation (YDL202W_degradation_misfolding_mitochondrion)
   YDL202W_misfolding => YDL202W_subunit  (mitochondrion)

14858. folding YNL185C into mitochondrion (YNL185C_folding_mitochondrion)
   YNL185C_peptide => YNL185C  (mitochondrion)
   Genes: TOM-TIM

14859. YNL185C Misfolding (YNL185C_misfolding_mitochondrion)
   YNL185C_peptide => YNL185C_misfolding  (mitochondrion)

14860. YNL185C refolding (YNL185C_refolding_mitochondrion)
   YNL185C_misfolding => YNL185C_peptide  (mitochondrion)

14861. YNL185C Misfolding degradation (YNL185C_degradation_misfolding_mitochondrion)
   YNL185C_misfolding => YNL185C_subunit  (mitochondrion)

14862. folding YOR150W into mitochondrion (YOR150W_folding_mitochondrion)
   YOR150W_peptide => YOR150W  (mitochondrion)
   Genes: TOM-TIM

14863. YOR150W Misfolding (YOR150W_misfolding_mitochondrion)
   YOR150W_peptide => YOR150W_misfolding  (mitochondrion)

14864. YOR150W refolding (YOR150W_refolding_mitochondrion)
   YOR150W_misfolding => YOR150W_peptide  (mitochondrion)

14865. YOR150W Misfolding degradation (YOR150W_degradation_misfolding_mitochondrion)
   YOR150W_misfolding => YOR150W_subunit  (mitochondrion)

14866. folding YKL170W into mitochondrion (YKL170W_folding_mitochondrion)
   YKL170W_peptide => YKL170W  (mitochondrion)
   Genes: TOM-TIM

14867. YKL170W Misfolding (YKL170W_misfolding_mitochondrion)
   YKL170W_peptide => YKL170W_misfolding  (mitochondrion)

14868. YKL170W refolding (YKL170W_refolding_mitochondrion)
   YKL170W_misfolding => YKL170W_peptide  (mitochondrion)

14869. YKL170W Misfolding degradation (YKL170W_degradation_misfolding_mitochondrion)
   YKL170W_misfolding => YKL170W_subunit  (mitochondrion)

14870. folding YNL284C into mitochondrion (YNL284C_folding_mitochondrion)
   YNL284C_peptide => YNL284C  (mitochondrion)
   Genes: TOM-TIM

14871. YNL284C Misfolding (YNL284C_misfolding_mitochondrion)
   YNL284C_peptide => YNL284C_misfolding  (mitochondrion)

14872. YNL284C refolding (YNL284C_refolding_mitochondrion)
   YNL284C_misfolding => YNL284C_peptide  (mitochondrion)

14873. YNL284C Misfolding degradation (YNL284C_degradation_misfolding_mitochondrion)
   YNL284C_misfolding => YNL284C_subunit  (mitochondrion)

14874. folding YBL038W into mitochondrion (YBL038W_folding_mitochondrion)
   YBL038W_peptide => YBL038W  (mitochondrion)
   Genes: TOM-TIM

14875. YBL038W Misfolding (YBL038W_misfolding_mitochondrion)
   YBL038W_peptide => YBL038W_misfolding  (mitochondrion)

14876. YBL038W refolding (YBL038W_refolding_mitochondrion)
   YBL038W_misfolding => YBL038W_peptide  (mitochondrion)

14877. YBL038W Misfolding degradation (YBL038W_degradation_misfolding_mitochondrion)
   YBL038W_misfolding => YBL038W_subunit  (mitochondrion)

14878. folding YJL063C into mitochondrion (YJL063C_folding_mitochondrion)
   YJL063C_peptide => YJL063C  (mitochondrion)
   Genes: TOM-TIM

14879. YJL063C Misfolding (YJL063C_misfolding_mitochondrion)
   YJL063C_peptide => YJL063C_misfolding  (mitochondrion)

14880. YJL063C refolding (YJL063C_refolding_mitochondrion)
   YJL063C_misfolding => YJL063C_peptide  (mitochondrion)

14881. YJL063C Misfolding degradation (YJL063C_degradation_misfolding_mitochondrion)
   YJL063C_misfolding => YJL063C_subunit  (mitochondrion)

14882. folding YCR046C into mitochondrion (YCR046C_folding_mitochondrion)
   YCR046C_peptide => YCR046C  (mitochondrion)
   Genes: TOM-TIM

14883. YCR046C Misfolding (YCR046C_misfolding_mitochondrion)
   YCR046C_peptide => YCR046C_misfolding  (mitochondrion)

14884. YCR046C refolding (YCR046C_refolding_mitochondrion)
   YCR046C_misfolding => YCR046C_peptide  (mitochondrion)

14885. YCR046C Misfolding degradation (YCR046C_degradation_misfolding_mitochondrion)
   YCR046C_misfolding => YCR046C_subunit  (mitochondrion)

14886. folding YJL096W into mitochondrion (YJL096W_folding_mitochondrion)
   YJL096W_peptide => YJL096W  (mitochondrion)
   Genes: TOM-TIM

14887. YJL096W Misfolding (YJL096W_misfolding_mitochondrion)
   YJL096W_peptide => YJL096W_misfolding  (mitochondrion)

14888. YJL096W refolding (YJL096W_refolding_mitochondrion)
   YJL096W_misfolding => YJL096W_peptide  (mitochondrion)

14889. YJL096W Misfolding degradation (YJL096W_degradation_misfolding_mitochondrion)
   YJL096W_misfolding => YJL096W_subunit  (mitochondrion)

14890. folding YNL177C into mitochondrion (YNL177C_folding_mitochondrion)
   YNL177C_peptide => YNL177C  (mitochondrion)
   Genes: TOM-TIM

14891. YNL177C Misfolding (YNL177C_misfolding_mitochondrion)
   YNL177C_peptide => YNL177C_misfolding  (mitochondrion)

14892. YNL177C refolding (YNL177C_refolding_mitochondrion)
   YNL177C_misfolding => YNL177C_peptide  (mitochondrion)

14893. YNL177C Misfolding degradation (YNL177C_degradation_misfolding_mitochondrion)
   YNL177C_misfolding => YNL177C_subunit  (mitochondrion)

14894. folding YDR405W into mitochondrion (YDR405W_folding_mitochondrion)
   YDR405W_peptide => YDR405W  (mitochondrion)
   Genes: TOM-TIM

14895. YDR405W Misfolding (YDR405W_misfolding_mitochondrion)
   YDR405W_peptide => YDR405W_misfolding  (mitochondrion)

14896. YDR405W refolding (YDR405W_refolding_mitochondrion)
   YDR405W_misfolding => YDR405W_peptide  (mitochondrion)

14897. YDR405W Misfolding degradation (YDR405W_degradation_misfolding_mitochondrion)
   YDR405W_misfolding => YDR405W_subunit  (mitochondrion)

14898. folding YPL173W into mitochondrion (YPL173W_folding_mitochondrion)
   YPL173W_peptide => YPL173W  (mitochondrion)
   Genes: TOM-TIM

14899. YPL173W Misfolding (YPL173W_misfolding_mitochondrion)
   YPL173W_peptide => YPL173W_misfolding  (mitochondrion)

14900. YPL173W refolding (YPL173W_refolding_mitochondrion)
   YPL173W_misfolding => YPL173W_peptide  (mitochondrion)

14901. YPL173W Misfolding degradation (YPL173W_degradation_misfolding_mitochondrion)
   YPL173W_misfolding => YPL173W_subunit  (mitochondrion)

14902. folding YNL005C into mitochondrion (YNL005C_folding_mitochondrion)
   YNL005C_peptide => YNL005C  (mitochondrion)
   Genes: TOM-TIM

14903. YNL005C Misfolding (YNL005C_misfolding_mitochondrion)
   YNL005C_peptide => YNL005C_misfolding  (mitochondrion)

14904. YNL005C refolding (YNL005C_refolding_mitochondrion)
   YNL005C_misfolding => YNL005C_peptide  (mitochondrion)

14905. YNL005C Misfolding degradation (YNL005C_degradation_misfolding_mitochondrion)
   YNL005C_misfolding => YNL005C_subunit  (mitochondrion)

14906. folding YMR193W into mitochondrion (YMR193W_folding_mitochondrion)
   YMR193W_peptide => YMR193W  (mitochondrion)
   Genes: TOM-TIM

14907. YMR193W Misfolding (YMR193W_misfolding_mitochondrion)
   YMR193W_peptide => YMR193W_misfolding  (mitochondrion)

14908. YMR193W refolding (YMR193W_refolding_mitochondrion)
   YMR193W_misfolding => YMR193W_peptide  (mitochondrion)

14909. YMR193W Misfolding degradation (YMR193W_degradation_misfolding_mitochondrion)
   YMR193W_misfolding => YMR193W_subunit  (mitochondrion)

14910. folding YLR439W into mitochondrion (YLR439W_folding_mitochondrion)
   YLR439W_peptide => YLR439W  (mitochondrion)
   Genes: TOM-TIM

14911. YLR439W Misfolding (YLR439W_misfolding_mitochondrion)
   YLR439W_peptide => YLR439W_misfolding  (mitochondrion)

14912. YLR439W refolding (YLR439W_refolding_mitochondrion)
   YLR439W_misfolding => YLR439W_peptide  (mitochondrion)

14913. YLR439W Misfolding degradation (YLR439W_degradation_misfolding_mitochondrion)
   YLR439W_misfolding => YLR439W_subunit  (mitochondrion)

14914. folding YMR286W into mitochondrion (YMR286W_folding_mitochondrion)
   YMR286W_peptide => YMR286W  (mitochondrion)
   Genes: TOM-TIM

14915. YMR286W Misfolding (YMR286W_misfolding_mitochondrion)
   YMR286W_peptide => YMR286W_misfolding  (mitochondrion)

14916. YMR286W refolding (YMR286W_refolding_mitochondrion)
   YMR286W_misfolding => YMR286W_peptide  (mitochondrion)

14917. YMR286W Misfolding degradation (YMR286W_degradation_misfolding_mitochondrion)
   YMR286W_misfolding => YMR286W_subunit  (mitochondrion)

14918. folding YBR122C into mitochondrion (YBR122C_folding_mitochondrion)
   YBR122C_peptide => YBR122C  (mitochondrion)
   Genes: TOM-TIM

14919. YBR122C Misfolding (YBR122C_misfolding_mitochondrion)
   YBR122C_peptide => YBR122C_misfolding  (mitochondrion)

14920. YBR122C refolding (YBR122C_refolding_mitochondrion)
   YBR122C_misfolding => YBR122C_peptide  (mitochondrion)

14921. YBR122C Misfolding degradation (YBR122C_degradation_misfolding_mitochondrion)
   YBR122C_misfolding => YBR122C_subunit  (mitochondrion)

14922. folding YCR003W into mitochondrion (YCR003W_folding_mitochondrion)
   YCR003W_peptide => YCR003W  (mitochondrion)
   Genes: TOM-TIM

14923. YCR003W Misfolding (YCR003W_misfolding_mitochondrion)
   YCR003W_peptide => YCR003W_misfolding  (mitochondrion)

14924. YCR003W refolding (YCR003W_refolding_mitochondrion)
   YCR003W_misfolding => YCR003W_peptide  (mitochondrion)

14925. YCR003W Misfolding degradation (YCR003W_degradation_misfolding_mitochondrion)
   YCR003W_misfolding => YCR003W_subunit  (mitochondrion)

14926. folding YML009C into mitochondrion (YML009C_folding_mitochondrion)
   YML009C_peptide => YML009C  (mitochondrion)
   Genes: TOM-TIM

14927. YML009C Misfolding (YML009C_misfolding_mitochondrion)
   YML009C_peptide => YML009C_misfolding  (mitochondrion)

14928. YML009C refolding (YML009C_refolding_mitochondrion)
   YML009C_misfolding => YML009C_peptide  (mitochondrion)

14929. YML009C Misfolding degradation (YML009C_degradation_misfolding_mitochondrion)
   YML009C_misfolding => YML009C_subunit  (mitochondrion)

14930. folding YDR115W into mitochondrion (YDR115W_folding_mitochondrion)
   YDR115W_peptide => YDR115W  (mitochondrion)
   Genes: TOM-TIM

14931. YDR115W Misfolding (YDR115W_misfolding_mitochondrion)
   YDR115W_peptide => YDR115W_misfolding  (mitochondrion)

14932. YDR115W refolding (YDR115W_refolding_mitochondrion)
   YDR115W_misfolding => YDR115W_peptide  (mitochondrion)

14933. YDR115W Misfolding degradation (YDR115W_degradation_misfolding_mitochondrion)
   YDR115W_misfolding => YDR115W_subunit  (mitochondrion)

14934. folding YNL122C into mitochondrion (YNL122C_folding_mitochondrion)
   YNL122C_peptide => YNL122C  (mitochondrion)
   Genes: TOM-TIM

14935. YNL122C Misfolding (YNL122C_misfolding_mitochondrion)
   YNL122C_peptide => YNL122C_misfolding  (mitochondrion)

14936. YNL122C refolding (YNL122C_refolding_mitochondrion)
   YNL122C_misfolding => YNL122C_peptide  (mitochondrion)

14937. YNL122C Misfolding degradation (YNL122C_degradation_misfolding_mitochondrion)
   YNL122C_misfolding => YNL122C_subunit  (mitochondrion)

14938. folding YPL183W-A into mitochondrion (YPL183WA_folding_mitochondrion)
   YPL183W-A_peptide => YPL183W-A  (mitochondrion)
   Genes: TOM-TIM

14939. YPL183W-A Misfolding (YPL183WA_misfolding_mitochondrion)
   YPL183W-A_peptide => YPL183W-A_misfolding  (mitochondrion)

14940. YPL183W-A refolding (YPL183WA_refolding_mitochondrion)
   YPL183W-A_misfolding => YPL183W-A_peptide  (mitochondrion)

14941. YPL183W-A Misfolding degradation (YPL183WA_degradation_misfolding_mitochondrion)
   YPL183W-A_misfolding => YPL183W-A_subunit  (mitochondrion)

14942. folding YDR322W into mitochondrion (YDR322W_folding_mitochondrion)
   YDR322W_peptide => YDR322W  (mitochondrion)
   Genes: TOM-TIM

14943. YDR322W Misfolding (YDR322W_misfolding_mitochondrion)
   YDR322W_peptide => YDR322W_misfolding  (mitochondrion)

14944. YDR322W refolding (YDR322W_refolding_mitochondrion)
   YDR322W_misfolding => YDR322W_peptide  (mitochondrion)

14945. YDR322W Misfolding degradation (YDR322W_degradation_misfolding_mitochondrion)
   YDR322W_misfolding => YDR322W_subunit  (mitochondrion)

14946. folding YDR462W into mitochondrion (YDR462W_folding_mitochondrion)
   YDR462W_peptide => YDR462W  (mitochondrion)
   Genes: TOM-TIM

14947. YDR462W Misfolding (YDR462W_misfolding_mitochondrion)
   YDR462W_peptide => YDR462W_misfolding  (mitochondrion)

14948. YDR462W refolding (YDR462W_refolding_mitochondrion)
   YDR462W_misfolding => YDR462W_peptide  (mitochondrion)

14949. YDR462W Misfolding degradation (YDR462W_degradation_misfolding_mitochondrion)
   YDR462W_misfolding => YDR462W_subunit  (mitochondrion)

14950. folding YBR282W into mitochondrion (YBR282W_folding_mitochondrion)
   YBR282W_peptide => YBR282W  (mitochondrion)
   Genes: TOM-TIM

14951. YBR282W Misfolding (YBR282W_misfolding_mitochondrion)
   YBR282W_peptide => YBR282W_misfolding  (mitochondrion)

14952. YBR282W refolding (YBR282W_refolding_mitochondrion)
   YBR282W_misfolding => YBR282W_peptide  (mitochondrion)

14953. YBR282W Misfolding degradation (YBR282W_degradation_misfolding_mitochondrion)
   YBR282W_misfolding => YBR282W_subunit  (mitochondrion)

14954. folding YPR100W into mitochondrion (YPR100W_folding_mitochondrion)
   YPR100W_peptide => YPR100W  (mitochondrion)
   Genes: TOM-TIM

14955. YPR100W Misfolding (YPR100W_misfolding_mitochondrion)
   YPR100W_peptide => YPR100W_misfolding  (mitochondrion)

14956. YPR100W refolding (YPR100W_refolding_mitochondrion)
   YPR100W_misfolding => YPR100W_peptide  (mitochondrion)

14957. YPR100W Misfolding degradation (YPR100W_degradation_misfolding_mitochondrion)
   YPR100W_misfolding => YPR100W_subunit  (mitochondrion)

14958. folding YMR024W into mitochondrion (YMR024W_folding_mitochondrion)
   YMR024W_peptide => YMR024W  (mitochondrion)
   Genes: TOM-TIM

14959. YMR024W Misfolding (YMR024W_misfolding_mitochondrion)
   YMR024W_peptide => YMR024W_misfolding  (mitochondrion)

14960. YMR024W refolding (YMR024W_refolding_mitochondrion)
   YMR024W_misfolding => YMR024W_peptide  (mitochondrion)

14961. YMR024W Misfolding degradation (YMR024W_degradation_misfolding_mitochondrion)
   YMR024W_misfolding => YMR024W_subunit  (mitochondrion)

14962. folding YNL252C into mitochondrion (YNL252C_folding_mitochondrion)
   YNL252C_peptide => YNL252C  (mitochondrion)
   Genes: TOM-TIM

14963. YNL252C Misfolding (YNL252C_misfolding_mitochondrion)
   YNL252C_peptide => YNL252C_misfolding  (mitochondrion)

14964. YNL252C refolding (YNL252C_refolding_mitochondrion)
   YNL252C_misfolding => YNL252C_peptide  (mitochondrion)

14965. YNL252C Misfolding degradation (YNL252C_degradation_misfolding_mitochondrion)
   YNL252C_misfolding => YNL252C_subunit  (mitochondrion)

14966. folding YCR071C into mitochondrion (YCR071C_folding_mitochondrion)
   YCR071C_peptide => YCR071C  (mitochondrion)
   Genes: TOM-TIM

14967. YCR071C Misfolding (YCR071C_misfolding_mitochondrion)
   YCR071C_peptide => YCR071C_misfolding  (mitochondrion)

14968. YCR071C refolding (YCR071C_refolding_mitochondrion)
   YCR071C_misfolding => YCR071C_peptide  (mitochondrion)

14969. YCR071C Misfolding degradation (YCR071C_degradation_misfolding_mitochondrion)
   YCR071C_misfolding => YCR071C_subunit  (mitochondrion)

14970. folding YKR006C into mitochondrion (YKR006C_folding_mitochondrion)
   YKR006C_peptide => YKR006C  (mitochondrion)
   Genes: TOM-TIM

14971. YKR006C Misfolding (YKR006C_misfolding_mitochondrion)
   YKR006C_peptide => YKR006C_misfolding  (mitochondrion)

14972. YKR006C refolding (YKR006C_refolding_mitochondrion)
   YKR006C_misfolding => YKR006C_peptide  (mitochondrion)

14973. YKR006C Misfolding degradation (YKR006C_degradation_misfolding_mitochondrion)
   YKR006C_misfolding => YKR006C_subunit  (mitochondrion)

14974. folding YMR225C into mitochondrion (YMR225C_folding_mitochondrion)
   YMR225C_peptide => YMR225C  (mitochondrion)
   Genes: TOM-TIM

14975. YMR225C Misfolding (YMR225C_misfolding_mitochondrion)
   YMR225C_peptide => YMR225C_misfolding  (mitochondrion)

14976. YMR225C refolding (YMR225C_refolding_mitochondrion)
   YMR225C_misfolding => YMR225C_peptide  (mitochondrion)

14977. YMR225C Misfolding degradation (YMR225C_degradation_misfolding_mitochondrion)
   YMR225C_misfolding => YMR225C_subunit  (mitochondrion)

14978. folding YBR268W into mitochondrion (YBR268W_folding_mitochondrion)
   YBR268W_peptide => YBR268W  (mitochondrion)
   Genes: TOM-TIM

14979. YBR268W Misfolding (YBR268W_misfolding_mitochondrion)
   YBR268W_peptide => YBR268W_misfolding  (mitochondrion)

14980. YBR268W refolding (YBR268W_refolding_mitochondrion)
   YBR268W_misfolding => YBR268W_peptide  (mitochondrion)

14981. YBR268W Misfolding degradation (YBR268W_degradation_misfolding_mitochondrion)
   YBR268W_misfolding => YBR268W_subunit  (mitochondrion)

14982. folding YLR312W-A into mitochondrion (YLR312WA_folding_mitochondrion)
   YLR312W-A_peptide => YLR312W-A  (mitochondrion)
   Genes: TOM-TIM

14983. YLR312W-A Misfolding (YLR312WA_misfolding_mitochondrion)
   YLR312W-A_peptide => YLR312W-A_misfolding  (mitochondrion)

14984. YLR312W-A refolding (YLR312WA_refolding_mitochondrion)
   YLR312W-A_misfolding => YLR312W-A_peptide  (mitochondrion)

14985. YLR312W-A Misfolding degradation (YLR312WA_degradation_misfolding_mitochondrion)
   YLR312W-A_misfolding => YLR312W-A_subunit  (mitochondrion)

14986. folding YKR085C into mitochondrion (YKR085C_folding_mitochondrion)
   YKR085C_peptide => YKR085C  (mitochondrion)
   Genes: TOM-TIM

14987. YKR085C Misfolding (YKR085C_misfolding_mitochondrion)
   YKR085C_peptide => YKR085C_misfolding  (mitochondrion)

14988. YKR085C refolding (YKR085C_refolding_mitochondrion)
   YKR085C_misfolding => YKR085C_peptide  (mitochondrion)

14989. YKR085C Misfolding degradation (YKR085C_degradation_misfolding_mitochondrion)
   YKR085C_misfolding => YKR085C_subunit  (mitochondrion)

14990. folding YGR076C into mitochondrion (YGR076C_folding_mitochondrion)
   YGR076C_peptide => YGR076C  (mitochondrion)
   Genes: TOM-TIM

14991. YGR076C Misfolding (YGR076C_misfolding_mitochondrion)
   YGR076C_peptide => YGR076C_misfolding  (mitochondrion)

14992. YGR076C refolding (YGR076C_refolding_mitochondrion)
   YGR076C_misfolding => YGR076C_peptide  (mitochondrion)

14993. YGR076C Misfolding degradation (YGR076C_degradation_misfolding_mitochondrion)
   YGR076C_misfolding => YGR076C_subunit  (mitochondrion)

14994. folding YKL138C into mitochondrion (YKL138C_folding_mitochondrion)
   YKL138C_peptide => YKL138C  (mitochondrion)
   Genes: TOM-TIM

14995. YKL138C Misfolding (YKL138C_misfolding_mitochondrion)
   YKL138C_peptide => YKL138C_misfolding  (mitochondrion)

14996. YKL138C refolding (YKL138C_refolding_mitochondrion)
   YKL138C_misfolding => YKL138C_peptide  (mitochondrion)

14997. YKL138C Misfolding degradation (YKL138C_degradation_misfolding_mitochondrion)
   YKL138C_misfolding => YKL138C_subunit  (mitochondrion)

14998. folding YKL167C into mitochondrion (YKL167C_folding_mitochondrion)
   YKL167C_peptide => YKL167C  (mitochondrion)
   Genes: TOM-TIM

14999. YKL167C Misfolding (YKL167C_misfolding_mitochondrion)
   YKL167C_peptide => YKL167C_misfolding  (mitochondrion)

15000. YKL167C refolding (YKL167C_refolding_mitochondrion)
   YKL167C_misfolding => YKL167C_peptide  (mitochondrion)

15001. YKL167C Misfolding degradation (YKL167C_degradation_misfolding_mitochondrion)
   YKL167C_misfolding => YKL167C_subunit  (mitochondrion)

15002. folding YDR296W into mitochondrion (YDR296W_folding_mitochondrion)
   YDR296W_peptide => YDR296W  (mitochondrion)
   Genes: TOM-TIM

15003. YDR296W Misfolding (YDR296W_misfolding_mitochondrion)
   YDR296W_peptide => YDR296W_misfolding  (mitochondrion)

15004. YDR296W refolding (YDR296W_refolding_mitochondrion)
   YDR296W_misfolding => YDR296W_peptide  (mitochondrion)

15005. YDR296W Misfolding degradation (YDR296W_degradation_misfolding_mitochondrion)
   YDR296W_misfolding => YDR296W_subunit  (mitochondrion)

15006. folding YBL090W into mitochondrion (YBL090W_folding_mitochondrion)
   YBL090W_peptide => YBL090W  (mitochondrion)
   Genes: TOM-TIM

15007. YBL090W Misfolding (YBL090W_misfolding_mitochondrion)
   YBL090W_peptide => YBL090W_misfolding  (mitochondrion)

15008. YBL090W refolding (YBL090W_refolding_mitochondrion)
   YBL090W_misfolding => YBL090W_peptide  (mitochondrion)

15009. YBL090W Misfolding degradation (YBL090W_degradation_misfolding_mitochondrion)
   YBL090W_misfolding => YBL090W_subunit  (mitochondrion)

15010. folding YBR146W into mitochondrion (YBR146W_folding_mitochondrion)
   YBR146W_peptide => YBR146W  (mitochondrion)
   Genes: TOM-TIM

15011. YBR146W Misfolding (YBR146W_misfolding_mitochondrion)
   YBR146W_peptide => YBR146W_misfolding  (mitochondrion)

15012. YBR146W refolding (YBR146W_refolding_mitochondrion)
   YBR146W_misfolding => YBR146W_peptide  (mitochondrion)

15013. YBR146W Misfolding degradation (YBR146W_degradation_misfolding_mitochondrion)
   YBR146W_misfolding => YBR146W_subunit  (mitochondrion)

15014. folding YBR251W into mitochondrion (YBR251W_folding_mitochondrion)
   YBR251W_peptide => YBR251W  (mitochondrion)
   Genes: TOM-TIM

15015. YBR251W Misfolding (YBR251W_misfolding_mitochondrion)
   YBR251W_peptide => YBR251W_misfolding  (mitochondrion)

15016. YBR251W refolding (YBR251W_refolding_mitochondrion)
   YBR251W_misfolding => YBR251W_peptide  (mitochondrion)

15017. YBR251W Misfolding degradation (YBR251W_degradation_misfolding_mitochondrion)
   YBR251W_misfolding => YBR251W_subunit  (mitochondrion)

15018. folding YDL045W-A into mitochondrion (YDL045WA_folding_mitochondrion)
   YDL045W-A_peptide => YDL045W-A  (mitochondrion)
   Genes: TOM-TIM

15019. YDL045W-A Misfolding (YDL045WA_misfolding_mitochondrion)
   YDL045W-A_peptide => YDL045W-A_misfolding  (mitochondrion)

15020. YDL045W-A refolding (YDL045WA_refolding_mitochondrion)
   YDL045W-A_misfolding => YDL045W-A_peptide  (mitochondrion)

15021. YDL045W-A Misfolding degradation (YDL045WA_degradation_misfolding_mitochondrion)
   YDL045W-A_misfolding => YDL045W-A_subunit  (mitochondrion)

15022. folding YDR041W into mitochondrion (YDR041W_folding_mitochondrion)
   YDR041W_peptide => YDR041W  (mitochondrion)
   Genes: TOM-TIM

15023. YDR041W Misfolding (YDR041W_misfolding_mitochondrion)
   YDR041W_peptide => YDR041W_misfolding  (mitochondrion)

15024. YDR041W refolding (YDR041W_refolding_mitochondrion)
   YDR041W_misfolding => YDR041W_peptide  (mitochondrion)

15025. YDR041W Misfolding degradation (YDR041W_degradation_misfolding_mitochondrion)
   YDR041W_misfolding => YDR041W_subunit  (mitochondrion)

15026. folding YDR175C into mitochondrion (YDR175C_folding_mitochondrion)
   YDR175C_peptide => YDR175C  (mitochondrion)
   Genes: TOM-TIM

15027. YDR175C Misfolding (YDR175C_misfolding_mitochondrion)
   YDR175C_peptide => YDR175C_misfolding  (mitochondrion)

15028. YDR175C refolding (YDR175C_refolding_mitochondrion)
   YDR175C_misfolding => YDR175C_peptide  (mitochondrion)

15029. YDR175C Misfolding degradation (YDR175C_degradation_misfolding_mitochondrion)
   YDR175C_misfolding => YDR175C_subunit  (mitochondrion)

15030. folding YDR337W into mitochondrion (YDR337W_folding_mitochondrion)
   YDR337W_peptide => YDR337W  (mitochondrion)
   Genes: TOM-TIM

15031. YDR337W Misfolding (YDR337W_misfolding_mitochondrion)
   YDR337W_peptide => YDR337W_misfolding  (mitochondrion)

15032. YDR337W refolding (YDR337W_refolding_mitochondrion)
   YDR337W_misfolding => YDR337W_peptide  (mitochondrion)

15033. YDR337W Misfolding degradation (YDR337W_degradation_misfolding_mitochondrion)
   YDR337W_misfolding => YDR337W_subunit  (mitochondrion)

15034. folding YDR347W into mitochondrion (YDR347W_folding_mitochondrion)
   YDR347W_peptide => YDR347W  (mitochondrion)
   Genes: TOM-TIM

15035. YDR347W Misfolding (YDR347W_misfolding_mitochondrion)
   YDR347W_peptide => YDR347W_misfolding  (mitochondrion)

15036. YDR347W refolding (YDR347W_refolding_mitochondrion)
   YDR347W_misfolding => YDR347W_peptide  (mitochondrion)

15037. YDR347W Misfolding degradation (YDR347W_degradation_misfolding_mitochondrion)
   YDR347W_misfolding => YDR347W_subunit  (mitochondrion)

15038. folding YDR494W into mitochondrion (YDR494W_folding_mitochondrion)
   YDR494W_peptide => YDR494W  (mitochondrion)
   Genes: TOM-TIM

15039. YDR494W Misfolding (YDR494W_misfolding_mitochondrion)
   YDR494W_peptide => YDR494W_misfolding  (mitochondrion)

15040. YDR494W refolding (YDR494W_refolding_mitochondrion)
   YDR494W_misfolding => YDR494W_peptide  (mitochondrion)

15041. YDR494W Misfolding degradation (YDR494W_degradation_misfolding_mitochondrion)
   YDR494W_misfolding => YDR494W_subunit  (mitochondrion)

15042. folding YER050C into mitochondrion (YER050C_folding_mitochondrion)
   YER050C_peptide => YER050C  (mitochondrion)
   Genes: TOM-TIM

15043. YER050C Misfolding (YER050C_misfolding_mitochondrion)
   YER050C_peptide => YER050C_misfolding  (mitochondrion)

15044. YER050C refolding (YER050C_refolding_mitochondrion)
   YER050C_misfolding => YER050C_peptide  (mitochondrion)

15045. YER050C Misfolding degradation (YER050C_degradation_misfolding_mitochondrion)
   YER050C_misfolding => YER050C_subunit  (mitochondrion)

15046. folding YFR049W into mitochondrion (YFR049W_folding_mitochondrion)
   YFR049W_peptide => YFR049W  (mitochondrion)
   Genes: TOM-TIM

15047. YFR049W Misfolding (YFR049W_misfolding_mitochondrion)
   YFR049W_peptide => YFR049W_misfolding  (mitochondrion)

15048. YFR049W refolding (YFR049W_refolding_mitochondrion)
   YFR049W_misfolding => YFR049W_peptide  (mitochondrion)

15049. YFR049W Misfolding degradation (YFR049W_degradation_misfolding_mitochondrion)
   YFR049W_misfolding => YFR049W_subunit  (mitochondrion)

15050. folding YGL129C into mitochondrion (YGL129C_folding_mitochondrion)
   YGL129C_peptide => YGL129C  (mitochondrion)
   Genes: TOM-TIM

15051. YGL129C Misfolding (YGL129C_misfolding_mitochondrion)
   YGL129C_peptide => YGL129C_misfolding  (mitochondrion)

15052. YGL129C refolding (YGL129C_refolding_mitochondrion)
   YGL129C_misfolding => YGL129C_peptide  (mitochondrion)

15053. YGL129C Misfolding degradation (YGL129C_degradation_misfolding_mitochondrion)
   YGL129C_misfolding => YGL129C_subunit  (mitochondrion)

15054. folding YGR084C into mitochondrion (YGR084C_folding_mitochondrion)
   YGR084C_peptide => YGR084C  (mitochondrion)
   Genes: TOM-TIM

15055. YGR084C Misfolding (YGR084C_misfolding_mitochondrion)
   YGR084C_peptide => YGR084C_misfolding  (mitochondrion)

15056. YGR084C refolding (YGR084C_refolding_mitochondrion)
   YGR084C_misfolding => YGR084C_peptide  (mitochondrion)

15057. YGR084C Misfolding degradation (YGR084C_degradation_misfolding_mitochondrion)
   YGR084C_misfolding => YGR084C_subunit  (mitochondrion)

15058. folding YGR165W into mitochondrion (YGR165W_folding_mitochondrion)
   YGR165W_peptide => YGR165W  (mitochondrion)
   Genes: TOM-TIM

15059. YGR165W Misfolding (YGR165W_misfolding_mitochondrion)
   YGR165W_peptide => YGR165W_misfolding  (mitochondrion)

15060. YGR165W refolding (YGR165W_refolding_mitochondrion)
   YGR165W_misfolding => YGR165W_peptide  (mitochondrion)

15061. YGR165W Misfolding degradation (YGR165W_degradation_misfolding_mitochondrion)
   YGR165W_misfolding => YGR165W_subunit  (mitochondrion)

15062. folding YGR215W into mitochondrion (YGR215W_folding_mitochondrion)
   YGR215W_peptide => YGR215W  (mitochondrion)
   Genes: TOM-TIM

15063. YGR215W Misfolding (YGR215W_misfolding_mitochondrion)
   YGR215W_peptide => YGR215W_misfolding  (mitochondrion)

15064. YGR215W refolding (YGR215W_refolding_mitochondrion)
   YGR215W_misfolding => YGR215W_peptide  (mitochondrion)

15065. YGR215W Misfolding degradation (YGR215W_degradation_misfolding_mitochondrion)
   YGR215W_misfolding => YGR215W_subunit  (mitochondrion)

15066. folding YHL004W into mitochondrion (YHL004W_folding_mitochondrion)
   YHL004W_peptide => YHL004W  (mitochondrion)
   Genes: TOM-TIM

15067. YHL004W Misfolding (YHL004W_misfolding_mitochondrion)
   YHL004W_peptide => YHL004W_misfolding  (mitochondrion)